Metabolic pathways - Brucella suis ZW046 (part 1 of 7)
KEGG pathway bsg01100
Organism: Brucella suis ZW046 (Prokaryotes > Bacteria > Alphaproteobacteria > Brucella)
Genes are placed on KEGG's reference pathway by orthology. The organism may not use every step.
Class: Pathway map

## Fatty acid biosynthesis, elongation (module M00083, complete in this genome)
1) Acetyl-[acyl-carrier protein] + Malonyl-[acyl-carrier protein] <=> Acetoacetyl-[acp]. Acetyl-[acyl-carrier protein] + Malonyl-[acyl-carrier protein] <=> Acetoacetyl-[acp] + CO2 + Acyl-carrier protein (R04355, EC 2.3.1.179, 2.3.1.41). Catalysed by 3-oxoacyl-[acyl-carrier-protein] synthase I: IY72_10675; 3-oxoacyl-[acyl-carrier-protein] synthase II: IY72_02075, IY72_03985, IY72_03990.
2) Acetoacetyl-[acp] <=> (3R)-3-Hydroxybutanoyl-[acyl-carrier protein]. (3R)-3-Hydroxybutanoyl-[acyl-carrier protein] + NADP+ <=> Acetoacetyl-[acp] + NADPH + H+ (R04533, EC 1.1.1.100). Catalysed by 3-oxoacyl-[acyl-carrier protein] reductase: IY72_02065, IY72_10060, IY72_12590, fabG (IY72_14845), fabG (IY72_16015), IY72_17175.
3) (3R)-3-Hydroxybutanoyl-[acyl-carrier protein] <=> But-2-enoyl-[acyl-carrier protein]. (3R)-3-Hydroxybutanoyl-[acyl-carrier protein] <=> But-2-enoyl-[acyl-carrier protein] + H2O (R04428, EC 4.2.1.59). Catalysed by 3-hydroxyacyl-[acyl-carrier protein] dehydratase / trans-2-decenoyl-[acyl-carrier protein] isomerase: IY72_10680; 3-hydroxyacyl-[acyl-carrier-protein] dehydratase: IY72_05460.
4) But-2-enoyl-[acyl-carrier protein] <=> Butyryl-[acp]. Butyryl-[acp] + NAD+ <=> But-2-enoyl-[acyl-carrier protein] + NADH + H+ (R04429, EC 1.3.1.9). Catalysed by enoyl-[acyl-carrier protein] reductase I: IY72_01880, IY72_10670. Alternatively: Butyryl-[acp] + NADP+ <=> But-2-enoyl-[acyl-carrier protein] + NADPH + H+ (R04430, EC 1.3.1.10). Catalysed by enoyl-[acyl-carrier protein] reductase I: IY72_01880, IY72_10670.
5) Butyryl-[acp] + Malonyl-[acyl-carrier protein] <=> 3-Oxohexanoyl-[acp]. Butyryl-[acp] + Malonyl-[acyl-carrier protein] <=> 3-Oxohexanoyl-[acp] + CO2 + Acyl-carrier protein (R04952, EC 2.3.1.179, 2.3.1.41). Catalysed by 3-oxoacyl-[acyl-carrier-protein] synthase I: IY72_10675; 3-oxoacyl-[acyl-carrier-protein] synthase II: IY72_02075, IY72_03985, IY72_03990.
6) 3-Oxohexanoyl-[acp] <=> (3R)-3-Hydroxyhexanoyl-[acyl-carrier protein]. (3R)-3-Hydroxyhexanoyl-[acyl-carrier protein] + NADP+ <=> 3-Oxohexanoyl-[acp] + NADPH + H+ (R04953, EC 1.1.1.100). Catalysed by 3-oxoacyl-[acyl-carrier protein] reductase: IY72_02065, IY72_10060, IY72_12590, fabG, IY72_17175.
7) (3R)-3-Hydroxyhexanoyl-[acyl-carrier protein] <=> trans-Hex-2-enoyl-[acp]. (3R)-3-Hydroxyhexanoyl-[acyl-carrier protein] <=> trans-Hex-2-enoyl-[acp] + H2O (R04954, EC 4.2.1.59). Catalysed by 3-hydroxyacyl-[acyl-carrier protein] dehydratase / trans-2-decenoyl-[acyl-carrier protein] isomerase: IY72_10680; 3-hydroxyacyl-[acyl-carrier-protein] dehydratase: IY72_05460.
8) trans-Hex-2-enoyl-[acp] <=> Hexanoyl-[acp]. Hexanoyl-[acp] + NAD+ <=> trans-Hex-2-enoyl-[acp] + NADH + H+ (R04955, EC 1.3.1.9). Catalysed by enoyl-[acyl-carrier protein] reductase I: IY72_01880, IY72_10670. Alternatively: Hexanoyl-[acp] + NADP+ <=> trans-Hex-2-enoyl-[acp] + NADPH + H+ (R04956, EC 1.3.1.10). Catalysed by enoyl-[acyl-carrier protein] reductase I: IY72_01880, IY72_10670.
9) Hexanoyl-[acp] + Malonyl-[acyl-carrier protein] <=> 3-Oxooctanoyl-[acp]. Hexanoyl-[acp] + Malonyl-[acyl-carrier protein] <=> 3-Oxooctanoyl-[acp] + CO2 + Acyl-carrier protein (R04957, EC 2.3.1.179, 2.3.1.41). Catalysed by 3-oxoacyl-[acyl-carrier-protein] synthase I: IY72_10675; 3-oxoacyl-[acyl-carrier-protein] synthase II: IY72_02075, IY72_03985, IY72_03990.
10) 3-Oxooctanoyl-[acp] <=> (3R)-3-Hydroxyoctanoyl-[acyl-carrier protein]. (3R)-3-Hydroxyoctanoyl-[acyl-carrier protein] + NADP+ <=> 3-Oxooctanoyl-[acp] + NADPH + H+ (R04536, EC 1.1.1.100). Catalysed by 3-oxoacyl-[acyl-carrier protein] reductase: IY72_02065, IY72_10060, IY72_12590, fabG, IY72_17175.
11) (3R)-3-Hydroxyoctanoyl-[acyl-carrier protein] <=> trans-Oct-2-enoyl-[acp]. (3R)-3-Hydroxyoctanoyl-[acyl-carrier protein] <=> trans-Oct-2-enoyl-[acp] + H2O (R04537, EC 4.2.1.59). Catalysed by 3-hydroxyacyl-[acyl-carrier protein] dehydratase / trans-2-decenoyl-[acyl-carrier protein] isomerase: IY72_10680; 3-hydroxyacyl-[acyl-carrier-protein] dehydratase: IY72_05460.
12) trans-Oct-2-enoyl-[acp] <=> Octanoyl-[acp]. Octanoyl-[acp] + NAD+ <=> trans-Oct-2-enoyl-[acp] + NADH + H+ (R04958, EC 1.3.1.9). Catalysed by enoyl-[acyl-carrier protein] reductase I: IY72_01880, IY72_10670. Alternatively: Octanoyl-[acp] + NADP+ <=> trans-Oct-2-enoyl-[acp] + NADPH + H+ (R04959, EC 1.3.1.10). Catalysed by enoyl-[acyl-carrier protein] reductase I: IY72_01880, IY72_10670.
13) Octanoyl-[acp] + Malonyl-[acyl-carrier protein] <=> 3-Oxodecanoyl-[acp]. Octanoyl-[acp] + Malonyl-[acyl-carrier protein] <=> 3-Oxodecanoyl-[acp] + CO2 + Acyl-carrier protein (R04960, EC 2.3.1.179, 2.3.1.41). Catalysed by 3-oxoacyl-[acyl-carrier-protein] synthase I: IY72_10675; 3-oxoacyl-[acyl-carrier-protein] synthase II: IY72_02075, IY72_03985, IY72_03990.
14) 3-Oxodecanoyl-[acp] <=> (3R)-3-Hydroxydecanoyl-[acyl-carrier protein]. (3R)-3-Hydroxydecanoyl-[acyl-carrier protein] + NADP+ <=> 3-Oxodecanoyl-[acp] + NADPH (R04534, EC 1.1.1.100). Catalysed by 3-oxoacyl-[acyl-carrier protein] reductase: IY72_02065, IY72_10060, IY72_12590, fabG, IY72_17175.
15) (3R)-3-Hydroxydecanoyl-[acyl-carrier protein] <=> trans-Dec-2-enoyl-[acp]. (3R)-3-Hydroxydecanoyl-[acyl-carrier protein] <=> trans-Dec-2-enoyl-[acp] + H2O (R04535, EC 4.2.1.59). Catalysed by 3-hydroxyacyl-[acyl-carrier protein] dehydratase / trans-2-decenoyl-[acyl-carrier protein] isomerase: IY72_10680; 3-hydroxyacyl-[acyl-carrier-protein] dehydratase: IY72_05460.
16) trans-Dec-2-enoyl-[acp] <=> Decanoyl-[acp]. Decanoyl-[acp] + NAD+ <=> trans-Dec-2-enoyl-[acp] + NADH + H+ (R04961, EC 1.3.1.9). Catalysed by enoyl-[acyl-carrier protein] reductase I: IY72_01880, IY72_10670. Alternatively: Decanoyl-[acp] + NADP+ <=> trans-Dec-2-enoyl-[acp] + NADPH + H+ (R04962, EC 1.3.1.10). Catalysed by enoyl-[acyl-carrier protein] reductase I: IY72_01880, IY72_10670.
17) Decanoyl-[acp] + Malonyl-[acyl-carrier protein] <=> 3-Oxododecanoyl-[acp]. Decanoyl-[acp] + Malonyl-[acyl-carrier protein] <=> 3-Oxododecanoyl-[acp] + CO2 + Acyl-carrier protein (R04963, EC 2.3.1.179, 2.3.1.41). Catalysed by 3-oxoacyl-[acyl-carrier-protein] synthase I: IY72_10675; 3-oxoacyl-[acyl-carrier-protein] synthase II: IY72_02075, IY72_03985, IY72_03990.
18) 3-Oxododecanoyl-[acp] <=> (3R)-3-Hydroxydodecanoyl-[acyl-carrier protein]. (3R)-3-Hydroxydodecanoyl-[acyl-carrier protein] + NADP+ <=> 3-Oxododecanoyl-[acp] + NADPH + H+ (R04964, EC 1.1.1.100). Catalysed by 3-oxoacyl-[acyl-carrier protein] reductase: IY72_02065, IY72_10060, IY72_12590, fabG, IY72_17175.
19) (3R)-3-Hydroxydodecanoyl-[acyl-carrier protein] <=> trans-Dodec-2-enoyl-[acp]. (3R)-3-Hydroxydodecanoyl-[acyl-carrier protein] <=> trans-Dodec-2-enoyl-[acp] + H2O (R04965, EC 4.2.1.59). Catalysed by 3-hydroxyacyl-[acyl-carrier protein] dehydratase / trans-2-decenoyl-[acyl-carrier protein] isomerase: IY72_10680; 3-hydroxyacyl-[acyl-carrier-protein] dehydratase: IY72_05460.
20) trans-Dodec-2-enoyl-[acp] <=> Dodecanoyl-[acyl-carrier protein]. Dodecanoyl-[acyl-carrier protein] + NAD+ <=> trans-Dodec-2-enoyl-[acp] + NADH + H+ (R04724, EC 1.3.1.9). Catalysed by enoyl-[acyl-carrier protein] reductase I: IY72_01880, IY72_10670. Alternatively: Dodecanoyl-[acyl-carrier protein] + NADP+ <=> trans-Dodec-2-enoyl-[acp] + NADPH + H+ (R04725, EC 1.3.1.10). Catalysed by enoyl-[acyl-carrier protein] reductase I: IY72_01880, IY72_10670.
21) Dodecanoyl-[acyl-carrier protein] + Malonyl-[acyl-carrier protein] <=> 3-Oxotetradecanoyl-[acp]. Dodecanoyl-[acyl-carrier protein] + Malonyl-[acyl-carrier protein] <=> 3-Oxotetradecanoyl-[acp] + CO2 + Acyl-carrier protein (R04726, EC 2.3.1.179, 2.3.1.41). Catalysed by 3-oxoacyl-[acyl-carrier-protein] synthase I: IY72_10675; 3-oxoacyl-[acyl-carrier-protein] synthase II: IY72_02075, IY72_03985, IY72_03990.
22) 3-Oxotetradecanoyl-[acp] <=> (3R)-3-Hydroxytetradecanoyl-[acyl-carrier protein]. (3R)-3-Hydroxytetradecanoyl-[acyl-carrier protein] + NADP+ <=> 3-Oxotetradecanoyl-[acp] + NADPH + H+ (R04566, EC 1.1.1.100). Catalysed by 3-oxoacyl-[acyl-carrier protein] reductase: IY72_02065, IY72_10060, IY72_12590, fabG, IY72_17175.
23) (3R)-3-Hydroxytetradecanoyl-[acyl-carrier protein] <=> trans-Tetradec-2-enoyl-[acp]. (3R)-3-Hydroxytetradecanoyl-[acyl-carrier protein] <=> trans-Tetradec-2-enoyl-[acp] + H2O (R04568, EC 4.2.1.59). Catalysed by 3-hydroxyacyl-[acyl-carrier protein] dehydratase / trans-2-decenoyl-[acyl-carrier protein] isomerase: IY72_10680; 3-hydroxyacyl-[acyl-carrier-protein] dehydratase: IY72_05460.
24) trans-Tetradec-2-enoyl-[acp] <=> Tetradecanoyl-[acp]. Tetradecanoyl-[acp] + NAD+ <=> trans-Tetradec-2-enoyl-[acp] + NADH + H+ (R04966, EC 1.3.1.9). Catalysed by enoyl-[acyl-carrier protein] reductase I: IY72_01880, IY72_10670. Alternatively: Tetradecanoyl-[acp] + NADP+ <=> trans-Tetradec-2-enoyl-[acp] + NADPH + H+ (R04967, EC 1.3.1.10). Catalysed by enoyl-[acyl-carrier protein] reductase I: IY72_01880, IY72_10670.
25) Tetradecanoyl-[acp] + Malonyl-[acyl-carrier protein] <=> 3-Oxohexadecanoyl-[acp]. Tetradecanoyl-[acp] + Malonyl-[acyl-carrier protein] <=> 3-Oxohexadecanoyl-[acp] + CO2 + Acyl-carrier protein (R04968, EC 2.3.1.179, 2.3.1.41). Catalysed by 3-oxoacyl-[acyl-carrier-protein] synthase I: IY72_10675; 3-oxoacyl-[acyl-carrier-protein] synthase II: IY72_02075, IY72_03985, IY72_03990.
26) 3-Oxohexadecanoyl-[acp] <=> (3R)-3-Hydroxypalmitoyl-[acyl-carrier protein]. (3R)-3-Hydroxypalmitoyl-[acyl-carrier protein] + NADP+ <=> 3-Oxohexadecanoyl-[acp] + NADPH + H+ (R04543, EC 1.1.1.100). Catalysed by 3-oxoacyl-[acyl-carrier protein] reductase: IY72_02065, IY72_10060, IY72_12590, fabG, IY72_17175.
27) (3R)-3-Hydroxypalmitoyl-[acyl-carrier protein] <=> trans-Hexadec-2-enoyl-[acp]. (3R)-3-Hydroxypalmitoyl-[acyl-carrier protein] <=> trans-Hexadec-2-enoyl-[acp] + H2O (R04544, EC 4.2.1.59). Catalysed by 3-hydroxyacyl-[acyl-carrier protein] dehydratase / trans-2-decenoyl-[acyl-carrier protein] isomerase: IY72_10680; 3-hydroxyacyl-[acyl-carrier-protein] dehydratase: IY72_05460.
28) trans-Hexadec-2-enoyl-[acp] <=> Hexadecanoyl-[acp]. Hexadecanoyl-[acp] + NAD+ <=> trans-Hexadec-2-enoyl-[acp] + NADH + H+ (R04969, EC 1.3.1.9). Catalysed by enoyl-[acyl-carrier protein] reductase I: IY72_01880, IY72_10670. Alternatively: Hexadecanoyl-[acp] + NADP+ <=> trans-Hexadec-2-enoyl-[acp] + NADPH + H+ (R04970, EC 1.3.1.10). Catalysed by enoyl-[acyl-carrier protein] reductase I: IY72_01880, IY72_10670.

## Citrate cycle (TCA cycle, Krebs cycle) (module M00009, complete in this genome)
1) Acetyl-CoA + Oxaloacetate <=> Citrate. Citrate + CoA <=> Acetyl-CoA + H2O + Oxaloacetate (R00351, EC 2.3.3.1). Catalysed by citrate synthase: gltA (IY72_05440).
2) Citrate <=> Isocitrate. Citrate <=> cis-Aconitate + H2O (R01325, EC 4.2.1.3). Catalysed by aconitate hydratase: IY72_00320. Then: Isocitrate <=> cis-Aconitate + H2O (R01900, EC 4.2.1.3). Catalysed by aconitate hydratase: IY72_00320. Alternatively: Citrate <=> Isocitrate (R01324, EC 4.2.1.3). Catalysed by aconitate hydratase: IY72_00320.
3) Isocitrate <=> 2-Oxoglutarate. Isocitrate + NADP+ <=> Oxalosuccinate + NADPH + H+ (R01899, EC 1.1.1.42). Catalysed by isocitrate dehydrogenase: IY72_05685. Then: Oxalosuccinate <=> 2-Oxoglutarate + CO2 (R00268, EC 1.1.1.42). Catalysed by isocitrate dehydrogenase: IY72_05685. Alternatively: Isocitrate + NADP+ <=> 2-Oxoglutarate + CO2 + NADPH + H+ (R00267, EC 1.1.1.42). Catalysed by isocitrate dehydrogenase: IY72_05685.
4) 2-Oxoglutarate + Enzyme N6-(lipoyl)lysine => [Dihydrolipoyllysine-residue succinyltransferase] S-succinyldihydrolipoyllysine. 2-Oxoglutarate + Thiamin diphosphate <=> 3-Carboxy-1-hydroxypropyl-ThPP + CO2 (R00621, EC 1.2.4.2). Catalysed by 2-oxoglutarate dehydrogenase E1 component: sucA (IY72_09180). Then: 3-Carboxy-1-hydroxypropyl-ThPP + Enzyme N6-(lipoyl)lysine <=> [Dihydrolipoyllysine-residue succinyltransferase] S-succinyldihydrolipoyllysine + Thiamin diphosphate (R03316, EC 1.2.4.2). Catalysed by 2-oxoglutarate dehydrogenase E1 component: sucA. Alternatively: 2-Oxoglutarate + Enzyme N6-(lipoyl)lysine <=> [Dihydrolipoyllysine-residue succinyltransferase] S-succinyldihydrolipoyllysine + CO2 (R01700, EC 1.2.4.2). Catalysed by 2-oxoglutarate dehydrogenase E1 component: sucA.
5) [Dihydrolipoyllysine-residue succinyltransferase] S-succinyldihydrolipoyllysine => Succinyl-CoA + Enzyme N6-(dihydrolipoyl)lysine. Succinyl-CoA + Enzyme N6-(dihydrolipoyl)lysine <=> CoA + [Dihydrolipoyllysine-residue succinyltransferase] S-succinyldihydrolipoyllysine (R02570, EC 2.3.1.61). Catalysed by 2-oxoglutarate dehydrogenase E2 component (dihydrolipoamide succinyltransferase): IY72_09175.
6) Enzyme N6-(dihydrolipoyl)lysine <=> Enzyme N6-(lipoyl)lysine. Enzyme N6-(dihydrolipoyl)lysine + NAD+ <=> Enzyme N6-(lipoyl)lysine + NADH + H+ (R07618, EC 1.8.1.4). Catalysed by dihydrolipoyl dehydrogenase: IY72_05340, IY72_09155, IY72_13225.
7) Succinyl-CoA <=> Succinate. ATP + Succinate + CoA <=> ADP + Orthophosphate + Succinyl-CoA (R00405, EC 6.2.1.5). Catalysed by succinyl-CoA synthetase alpha subunit: IY72_09185; succinyl-CoA synthetase beta subunit: sucC (IY72_09190). Alternatively: Succinyl-CoA + Acetate <=> Acetyl-CoA + Succinate (R10343, EC 2.8.3.18). Catalysed by succinyl-CoA:acetate CoA-transferase: IY72_04995.
8) Succinate <=> Fumarate. Quinone + Succinate <=> Hydroquinone + Fumarate (R02164, EC 1.3.5.1). Catalysed by succinate dehydrogenase flavoprotein subunit: IY72_09070; succinate dehydrogenase iron-sulfur subunit: IY72_09065; succinate dehydrogenase cytochrome b subunit: IY72_09080; succinate dehydrogenase membrane anchor subunit: IY72_09075.
9) Fumarate <=> (S)-Malate. (S)-Malate <=> Fumarate + H2O (R01082, EC 4.2.1.2). Catalysed by fumarate hydratase, class I: IY72_04505; fumarate hydratase, class II: fumC (IY72_09795), fumC (IY72_11575).
10) (S)-Malate <=> Oxaloacetate. (S)-Malate + NAD+ <=> Oxaloacetate + NADH + H+ (R00342, EC 1.1.1.37). Catalysed by malate dehydrogenase: IY72_09195.

## Tetrahydrofolate biosynthesis, GTP => THF (module M00126, complete in this genome)
1) GTP <=> Formamidopyrimidine nucleoside triphosphate. GTP + H2O <=> Formamidopyrimidine nucleoside triphosphate (R00428, EC 3.5.4.16). Catalysed by GTP cyclohydrolase IA: IY72_05080.
2) Formamidopyrimidine nucleoside triphosphate <=> 2,5-Diaminopyrimidine nucleoside triphosphate. Formamidopyrimidine nucleoside triphosphate + H2O <=> 2,5-Diaminopyrimidine nucleoside triphosphate + Formate (R05046, EC 3.5.4.16). Catalysed by GTP cyclohydrolase IA: IY72_05080.
3) 2,5-Diaminopyrimidine nucleoside triphosphate <=> 2,5-Diamino-6-(5'-triphosphoryl-3',4'-trihydroxy-2'-oxopentyl)-amino-4-oxopyrimidine (R05048, EC 3.5.4.16). Catalysed by GTP cyclohydrolase IA: IY72_05080.
4) 2,5-Diamino-6-(5'-triphosphoryl-3',4'-trihydroxy-2'-oxopentyl)-amino-4-oxopyrimidine <=> 7,8-Dihydroneopterin 3'-triphosphate. 7,8-Dihydroneopterin 3'-triphosphate + H2O <=> 2,5-Diamino-6-(5'-triphosphoryl-3',4'-trihydroxy-2'-oxopentyl)-amino-4-oxopyrimidine (R04639, EC 3.5.4.16). Catalysed by GTP cyclohydrolase IA: IY72_05080.
5) 7,8-Dihydroneopterin 3'-triphosphate <=> Dihydroneopterin phosphate. Reaction R04638. No gene is listed for this step.
6) Dihydroneopterin phosphate <=> 7,8-Dihydroneopterin. Reaction R04621. No gene is listed for this step.
  Alternative to steps 5-6: 7,8-Dihydroneopterin 3'-triphosphate <=> 7,8-Dihydroneopterin. 7,8-Dihydroneopterin 3'-triphosphate + 3 H2O <=> 7,8-Dihydroneopterin + 3 Orthophosphate (R04620, EC 3.1.3.1). Catalysed by alkaline phosphatase: IY72_05690.
7) 7,8-Dihydroneopterin <=> 6-(Hydroxymethyl)-7,8-dihydropterin. 7,8-Dihydroneopterin <=> Glycolaldehyde + 6-(Hydroxymethyl)-7,8-dihydropterin (R03504, EC 4.1.2.25). Catalysed by 7,8-dihydroneopterin aldolase/epimerase/oxygenase: IY72_04855.
8) 6-(Hydroxymethyl)-7,8-dihydropterin <=> 6-Hydroxymethyl-7,8-dihydropterin diphosphate. ATP + 6-(Hydroxymethyl)-7,8-dihydropterin <=> AMP + 6-Hydroxymethyl-7,8-dihydropterin diphosphate (R03503, EC 2.7.6.3). Catalysed by 2-amino-4-hydroxy-6-hydroxymethyldihydropteridine diphosphokinase: IY72_04860.
9) From the product of step 7: 6-(Hydroxymethyl)-7,8-dihydropterin <=> Dihydropteroate. 6-(Hydroxymethyl)-7,8-dihydropterin + 4-Aminobenzoate <=> Dihydropteroate + H2O (R03066, EC 2.5.1.15). Catalysed by dihydropteroate synthase: IY72_04850.
10) From the product of step 8: 6-Hydroxymethyl-7,8-dihydropterin diphosphate <=> Dihydropteroate. 6-Hydroxymethyl-7,8-dihydropterin diphosphate + 4-Aminobenzoate <=> Diphosphate + Dihydropteroate (R03067, EC 2.5.1.15). Catalysed by dihydropteroate synthase: IY72_04850.
11) Dihydropteroate <=> Dihydrofolate. ATP + Dihydropteroate + L-Glutamate <=> ADP + Orthophosphate + Dihydrofolate (R02237, EC 6.3.2.12, 6.3.2.17). Catalysed by dihydrofolate synthase / folylpolyglutamate synthase: IY72_10355.
12) Dihydrofolate <=> Tetrahydrofolate. Tetrahydrofolate + NAD+ <=> Dihydrofolate + NADH + H+ (R00936, EC 1.5.1.3). Catalysed by dihydrofolate reductase: IY72_06640. Alternatively: Tetrahydrofolate + NADP+ <=> Dihydrofolate + NADPH + H+ (R00939, EC 1.5.1.3). Catalysed by dihydrofolate reductase: IY72_06640.

## Pentose phosphate pathway (Pentose phosphate cycle) (module M00004, complete in this genome)
1) beta-D-Glucose 6-phosphate <=> D-Glucono-1,5-lactone 6-phosphate. beta-D-Glucose 6-phosphate + NADP+ <=> D-Glucono-1,5-lactone 6-phosphate + NADPH + H+ (R02736, EC 1.1.1.363, 1.1.1.49). Catalysed by glucose-6-phosphate 1-dehydrogenase: IY72_14850. Alternatively: beta-D-Glucose 6-phosphate + NAD+ <=> D-Glucono-1,5-lactone 6-phosphate + NADH + H+ (R10907, EC 1.1.1.363). Catalysed by glucose-6-phosphate 1-dehydrogenase: IY72_14850.
2) D-Glucono-1,5-lactone 6-phosphate <=> 6-Phospho-D-gluconate. D-Glucono-1,5-lactone 6-phosphate + H2O <=> 6-Phospho-D-gluconate (R02035, EC 3.1.1.31). Catalysed by 6-phosphogluconolactonase: IY72_14855.
3) 6-Phospho-D-gluconate <=> D-Ribulose 5-phosphate. 6-Phospho-D-gluconate + NADP+ <=> D-Ribulose 5-phosphate + CO2 + NADPH + H+ (R01528, EC 1.1.1.44). Catalysed by 6-phosphogluconate dehydrogenase: IY72_11185. Alternatively: 6-Phospho-D-gluconate + NAD+ <=> D-Ribulose 5-phosphate + CO2 + NADH + H+ (R10221, EC 1.1.1.343). Catalysed by 6-phosphogluconate dehydrogenase: IY72_11185.
4) D-Ribulose 5-phosphate <=> D-Xylulose 5-phosphate (R01529, EC 5.1.3.1). Catalysed by ribulose-phosphate 3-epimerase: IY72_03970.
5) From the product of step 3: D-Ribulose 5-phosphate <=> D-Ribose 5-phosphate. D-Ribose 5-phosphate <=> D-Ribulose 5-phosphate (R01056, EC 5.3.1.6). Catalysed by ribose 5-phosphate isomerase A: IY72_04755.
6) D-Ribose 5-phosphate + D-Xylulose 5-phosphate <=> Sedoheptulose 7-phosphate + D-Glyceraldehyde 3-phosphate. Sedoheptulose 7-phosphate + D-Glyceraldehyde 3-phosphate <=> D-Ribose 5-phosphate + D-Xylulose 5-phosphate (R01641, EC 2.2.1.1). Catalysed by transketolase: IY72_08275.
7) Sedoheptulose 7-phosphate + D-Glyceraldehyde 3-phosphate <=> D-Erythrose 4-phosphate + D-Fructose 6-phosphate (R08575, EC 2.2.1.2). Catalysed by transaldolase: IY72_08610, IY72_14255.
8) D-Erythrose 4-phosphate + D-Xylulose 5-phosphate <=> D-Fructose 6-phosphate + D-Glyceraldehyde 3-phosphate. D-Fructose 6-phosphate + D-Glyceraldehyde 3-phosphate <=> D-Erythrose 4-phosphate + D-Xylulose 5-phosphate (R01067, EC 2.2.1.1). Catalysed by transketolase: IY72_08275.
9) D-Fructose 6-phosphate <=> alpha-D-Glucose 6-phosphate. alpha-D-Glucose 6-phosphate <=> D-Fructose 6-phosphate (R13199, EC 5.3.1.9). Catalysed by glucose-6-phosphate isomerase: IY72_01260.
10) alpha-D-Glucose 6-phosphate <=> beta-D-Glucose 6-phosphate (R02739, EC 5.3.1.9). Catalysed by glucose-6-phosphate isomerase: IY72_01260.

## De novo purine biosynthesis, PRPP + glutamine => IMP (module M00048, complete in this genome)
1) 5-Phospho-alpha-D-ribose 1-diphosphate + L-Glutamine <=> 5-Phosphoribosylamine. 5-Phosphoribosylamine + Diphosphate + L-Glutamate <=> L-Glutamine + 5-Phospho-alpha-D-ribose 1-diphosphate + H2O (R01072, EC 2.4.2.14). Catalysed by amidophosphoribosyltransferase: IY72_02015.
2) 5-Phosphoribosylamine <=> 5'-Phosphoribosylglycinamide. ATP + 5-Phosphoribosylamine + Glycine <=> ADP + Orthophosphate + 5'-Phosphoribosylglycinamide (R04144, EC 6.3.4.13). Catalysed by phosphoribosylamine---glycine ligase: IY72_01855.
3) 5'-Phosphoribosylglycinamide <=> 5'-Phosphoribosyl-N-formylglycinamide. 10-Formyltetrahydrofolate + 5'-Phosphoribosylglycinamide <=> Tetrahydrofolate + 5'-Phosphoribosyl-N-formylglycinamide (R04325, EC 2.1.2.2). Catalysed by phosphoribosylglycinamide formyltransferase 1: IY72_03305.
4) 5'-Phosphoribosyl-N-formylglycinamide <=> 2-(Formamido)-N1-(5'-phosphoribosyl)acetamidine. ATP + 5'-Phosphoribosyl-N-formylglycinamide + L-Glutamine + H2O <=> ADP + Orthophosphate + 2-(Formamido)-N1-(5'-phosphoribosyl)acetamidine + L-Glutamate (R04463, EC 6.3.5.3). Catalysed by phosphoribosylformylglycinamidine synthase subunit PurS: IY72_03935; phosphoribosylformylglycinamidine synthase subunit PurQ / glutaminase: IY72_03930; phosphoribosylformylglycinamidine synthase subunit PurL: IY72_03915.
5) 2-(Formamido)-N1-(5'-phosphoribosyl)acetamidine <=> Aminoimidazole ribotide. ATP + 2-(Formamido)-N1-(5'-phosphoribosyl)acetamidine <=> ADP + Orthophosphate + Aminoimidazole ribotide (R04208, EC 6.3.3.1). Catalysed by phosphoribosylformylglycinamidine cyclo-ligase: IY72_03310.
6) Aminoimidazole ribotide <=> 5-Carboxyamino-1-(5-phospho-D-ribosyl)imidazole. ATP + Aminoimidazole ribotide + HCO3- <=> ADP + Orthophosphate + 5-Carboxyamino-1-(5-phospho-D-ribosyl)imidazole (R07404, EC 6.3.4.18). Catalysed by 5-(carboxyamino)imidazole ribonucleotide synthase: IY72_08355.
7) 5-Carboxyamino-1-(5-phospho-D-ribosyl)imidazole <=> 1-(5-Phospho-D-ribosyl)-5-amino-4-imidazolecarboxylate (R07405, EC 5.4.99.18). Catalysed by 5-(carboxyamino)imidazole ribonucleotide mutase: purE (IY72_08350).
8) 1-(5-Phospho-D-ribosyl)-5-amino-4-imidazolecarboxylate <=> 1-(5'-Phosphoribosyl)-5-amino-4-(N-succinocarboxamide)-imidazole. ATP + 1-(5-Phospho-D-ribosyl)-5-amino-4-imidazolecarboxylate + L-Aspartate <=> ADP + Orthophosphate + 1-(5'-Phosphoribosyl)-5-amino-4-(N-succinocarboxamide)-imidazole (R04591, EC 6.3.2.6). Catalysed by phosphoribosylaminoimidazole-succinocarboxamide synthase: IY72_03940.
9) 1-(5'-Phosphoribosyl)-5-amino-4-(N-succinocarboxamide)-imidazole <=> 1-(5'-Phosphoribosyl)-5-amino-4-imidazolecarboxamide. 1-(5'-Phosphoribosyl)-5-amino-4-(N-succinocarboxamide)-imidazole <=> Fumarate + 1-(5'-Phosphoribosyl)-5-amino-4-imidazolecarboxamide (R04559, EC 4.3.2.2). Catalysed by adenylosuccinate lyase: IY72_03965.
10) 1-(5'-Phosphoribosyl)-5-amino-4-imidazolecarboxamide <=> 1-(5'-Phosphoribosyl)-5-formamido-4-imidazolecarboxamide. 10-Formyltetrahydrofolate + 1-(5'-Phosphoribosyl)-5-amino-4-imidazolecarboxamide <=> Tetrahydrofolate + 1-(5'-Phosphoribosyl)-5-formamido-4-imidazolecarboxamide (R04560, EC 2.1.2.3). Catalysed by phosphoribosylaminoimidazolecarboxamide formyltransferase / IMP cyclohydrolase: purH (IY72_08670), purH (IY72_14315).
11) 1-(5'-Phosphoribosyl)-5-formamido-4-imidazolecarboxamide <=> IMP. IMP + H2O <=> 1-(5'-Phosphoribosyl)-5-formamido-4-imidazolecarboxamide (R01127, EC 3.5.4.10). Catalysed by phosphoribosylaminoimidazolecarboxamide formyltransferase / IMP cyclohydrolase: purH.

## Histidine biosynthesis, PRPP => histidine (module M00026, complete in this genome)
1) 5-Phospho-alpha-D-ribose 1-diphosphate <=> 1-(5-Phospho-D-ribosyl)-ATP. 1-(5-Phospho-D-ribosyl)-ATP + Diphosphate <=> ATP + 5-Phospho-alpha-D-ribose 1-diphosphate (R01071, EC 2.4.2.17). Catalysed by ATP phosphoribosyltransferase: hisG (IY72_09775), hisG (IY72_11555); ATP phosphoribosyltransferase regulatory subunit: hisZ (IY72_09770), hisZ (IY72_11550).
2) 1-(5-Phospho-D-ribosyl)-ATP <=> Phosphoribosyl-AMP. 1-(5-Phospho-D-ribosyl)-ATP + H2O <=> Phosphoribosyl-AMP + Diphosphate (R04035, EC 3.6.1.31). Catalysed by phosphoribosyl-ATP pyrophosphohydrolase: IY72_10275.
3) Phosphoribosyl-AMP <=> 5-(5-Phospho-D-ribosylaminoformimino)-1-(5-phosphoribosyl)-imidazole-4-carboxamide. Phosphoribosyl-AMP + H2O <=> 5-(5-Phospho-D-ribosylaminoformimino)-1-(5-phosphoribosyl)-imidazole-4-carboxamide (R04037, EC 3.5.4.19). Catalysed by phosphoribosyl-AMP cyclohydrolase: IY72_05085.
4) 5-(5-Phospho-D-ribosylaminoformimino)-1-(5-phosphoribosyl)-imidazole-4-carboxamide <=> N-(5'-Phospho-D-1'-ribulosylformimino)-5-amino-1-(5''-phospho-D-ribosyl)-4-imidazolecarboxamide (R04640, EC 5.3.1.16). Catalysed by phosphoribosylformimino-5-aminoimidazole carboxamide ribotide isomerase: IY72_10265.
5) N-(5'-Phospho-D-1'-ribulosylformimino)-5-amino-1-(5''-phospho-D-ribosyl)-4-imidazolecarboxamide <=> D-erythro-1-(Imidazol-4-yl)glycerol 3-phosphate. N-(5'-Phospho-D-1'-ribulosylformimino)-5-amino-1-(5''-phospho-D-ribosyl)-4-imidazolecarboxamide + L-Glutamine <=> D-erythro-1-(Imidazol-4-yl)glycerol 3-phosphate + 1-(5'-Phosphoribosyl)-5-amino-4-imidazolecarboxamide + L-Glutamate (R04558, EC 4.3.2.10). Catalysed by imidazole glycerol-phosphate synthase subunit HisF: IY72_10270; imidazole glycerol-phosphate synthase subunit HisH: IY72_10260.
6) D-erythro-1-(Imidazol-4-yl)glycerol 3-phosphate <=> 3-(Imidazol-4-yl)-2-oxopropyl phosphate. D-erythro-1-(Imidazol-4-yl)glycerol 3-phosphate <=> 3-(Imidazol-4-yl)-2-oxopropyl phosphate + H2O (R03457, EC 4.2.1.19). Catalysed by imidazoleglycerol-phosphate dehydratase: IY72_10250.
7) 3-(Imidazol-4-yl)-2-oxopropyl phosphate <=> L-Histidinol phosphate. L-Histidinol phosphate + 2-Oxoglutarate <=> 3-(Imidazol-4-yl)-2-oxopropyl phosphate + L-Glutamate (R03243, EC 2.6.1.9). Catalysed by histidinol-phosphate aminotransferase: IY72_02960, IY72_09485.
8) L-Histidinol phosphate <=> L-Histidinol. L-Histidinol phosphate + H2O <=> L-Histidinol + Orthophosphate (R03013, EC 3.1.3.15). Catalysed by histidinol-phosphatase: IY72_17245.
9) L-Histidinol <=> L-Histidinal. L-Histidinol + NAD+ <=> L-Histidinal + NADH + H+ (R03012, EC 1.1.1.23). Catalysed by histidinol dehydrogenase: IY72_01105.
10) L-Histidinal <=> L-Histidine. L-Histidinal + H2O + NAD+ <=> L-Histidine + NADH + H+ (R01163, EC 1.1.1.23). Catalysed by histidinol dehydrogenase: IY72_01105.

## Lysine biosynthesis, succinyl-DAP pathway, aspartate => lysine (module M00016, complete in this genome)
1) L-Aspartate <=> 4-Phospho-L-aspartate. ATP + L-Aspartate <=> ADP + 4-Phospho-L-aspartate (R00480, EC 2.7.2.4). Catalysed by aspartate kinase: IY72_08930.
2) 4-Phospho-L-aspartate <=> L-Aspartate 4-semialdehyde. L-Aspartate 4-semialdehyde + Orthophosphate + NADP+ <=> 4-Phospho-L-aspartate + NADPH + H+ (R02291, EC 1.2.1.11). Catalysed by aspartate-semialdehyde dehydrogenase: IY72_15370.
3) L-Aspartate 4-semialdehyde <=> (2S,4S)-4-Hydroxy-2,3,4,5-tetrahydrodipicolinate. L-Aspartate 4-semialdehyde + Pyruvate <=> (2S,4S)-4-Hydroxy-2,3,4,5-tetrahydrodipicolinate + H2O (R10147, EC 4.3.3.7). Catalysed by 4-hydroxy-tetrahydrodipicolinate synthase: IY72_03010, IY72_12640.
4) (2S,4S)-4-Hydroxy-2,3,4,5-tetrahydrodipicolinate <=> 2,3,4,5-Tetrahydrodipicolinate. 2,3,4,5-Tetrahydrodipicolinate + NAD+ + H2O <=> (2S,4S)-4-Hydroxy-2,3,4,5-tetrahydrodipicolinate + NADH + H+ (R04198, EC 1.17.1.8). Catalysed by 4-hydroxy-tetrahydrodipicolinate reductase: IY72_16185. Alternatively: 2,3,4,5-Tetrahydrodipicolinate + NADP+ + H2O <=> (2S,4S)-4-Hydroxy-2,3,4,5-tetrahydrodipicolinate + NADPH + H+ (R04199, EC 1.17.1.8). Catalysed by 4-hydroxy-tetrahydrodipicolinate reductase: IY72_16185.
5) 2,3,4,5-Tetrahydrodipicolinate <=> N-Succinyl-2-L-amino-6-oxoheptanedioate. Succinyl-CoA + 2,3,4,5-Tetrahydrodipicolinate + H2O <=> CoA + N-Succinyl-2-L-amino-6-oxoheptanedioate (R04365, EC 2.3.1.117). Catalysed by 2,3,4,5-tetrahydropyridine-2,6-dicarboxylate N-succinyltransferase: IY72_16085.
6) N-Succinyl-2-L-amino-6-oxoheptanedioate <=> N-Succinyl-LL-2,6-diaminoheptanedioate. N-Succinyl-LL-2,6-diaminoheptanedioate + 2-Oxoglutarate <=> N-Succinyl-2-L-amino-6-oxoheptanedioate + L-Glutamate (R04475, EC 2.6.1.17). Catalysed by acetylornithine/N-succinyldiaminopimelate aminotransferase: IY72_01335.
7) N-Succinyl-LL-2,6-diaminoheptanedioate <=> LL-2,6-Diaminoheptanedioate. N-Succinyl-LL-2,6-diaminoheptanedioate + H2O <=> Succinate + LL-2,6-Diaminoheptanedioate (R02734, EC 3.5.1.18). Catalysed by succinyl-diaminopimelate desuccinylase: IY72_16095.
8) LL-2,6-Diaminoheptanedioate <=> meso-2,6-Diaminoheptanedioate (R02735, EC 5.1.1.7). Catalysed by diaminopimelate epimerase: IY72_09210.
9) meso-2,6-Diaminoheptanedioate <=> L-Lysine. meso-2,6-Diaminoheptanedioate <=> L-Lysine + CO2 (R00451, EC 4.1.1.20). Catalysed by diaminopimelate decarboxylase: IY72_09465.

## Deoxyribonucleotide biosynthesis, ADP/GDP/CDP/UDP => dATP/dGTP/dCTP/dUTP (module M00053, complete in this genome)
1) ADP <=> dADP. dADP + Thioredoxin disulfide + H2O <=> Thioredoxin + ADP (R02017, EC 1.17.4.1). Catalysed by ribonucleoside-diphosphate reductase alpha chain: IY72_04915, IY72_12210; ribonucleoside-diphosphate reductase beta chain: IY72_12215.
2) dADP <=> dATP. ATP + dADP <=> ADP + dATP (R01137, EC 2.7.4.6). Catalysed by nucleoside-diphosphate kinase: ndk (IY72_03230).
3) New starting compound: GDP <=> dGDP. dGDP + Thioredoxin disulfide + H2O <=> GDP + Thioredoxin (R02019, EC 1.17.4.1). Catalysed by ribonucleoside-diphosphate reductase alpha chain: IY72_04915, IY72_12210; ribonucleoside-diphosphate reductase beta chain: IY72_12215.
4) dGDP <=> dGTP. ATP + dGDP <=> ADP + dGTP (R01857, EC 2.7.4.6). Catalysed by nucleoside-diphosphate kinase: ndk.
5) New starting compound: CDP <=> dCDP. dCDP + Thioredoxin disulfide + H2O <=> Thioredoxin + CDP (R02024, EC 1.17.4.1). Catalysed by ribonucleoside-diphosphate reductase alpha chain: IY72_04915, IY72_12210; ribonucleoside-diphosphate reductase beta chain: IY72_12215.
6) dCDP <=> dCTP. ATP + dCDP <=> ADP + dCTP (R02326, EC 2.7.4.6). Catalysed by nucleoside-diphosphate kinase: ndk.
7) New starting compound: UDP <=> dUDP. dUDP + Thioredoxin disulfide + H2O <=> Thioredoxin + UDP (R02018, EC 1.17.4.1). Catalysed by ribonucleoside-diphosphate reductase alpha chain: IY72_04915, IY72_12210; ribonucleoside-diphosphate reductase beta chain: IY72_12215.
8) dUDP <=> dUTP. ATP + dUDP <=> ADP + dUTP (R02331, EC 2.7.4.6). Catalysed by nucleoside-diphosphate kinase: ndk.

## Gluconeogenesis, oxaloacetate => fructose-6P (module M00003, complete in this genome)
1) Oxaloacetate <=> Phosphoenolpyruvate. ATP + Oxaloacetate <=> ADP + Phosphoenolpyruvate + CO2 (R00341, EC 4.1.1.49). Catalysed by phosphoenolpyruvate carboxykinase (ATP): IY72_10290.
2) Phosphoenolpyruvate <=> 2-Phospho-D-glycerate. 2-Phospho-D-glycerate <=> Phosphoenolpyruvate + H2O (R00658, EC 4.2.1.11). Catalysed by enolase 1/2/3: eno (IY72_05370).
3) 2-Phospho-D-glycerate <=> 3-Phospho-D-glycerate (R01518, EC 5.4.2.11). Catalysed by 2,3-bisphosphoglycerate-dependent phosphoglycerate mutase: IY72_16190.
4) 3-Phospho-D-glycerate <=> 3-Phospho-D-glyceroyl phosphate. ATP + 3-Phospho-D-glycerate <=> ADP + 3-Phospho-D-glyceroyl phosphate (R01512, EC 2.7.2.3). Catalysed by phosphoglycerate kinase: pgk (IY72_08285).
5) 3-Phospho-D-glyceroyl phosphate <=> D-Glyceraldehyde 3-phosphate. D-Glyceraldehyde 3-phosphate + Orthophosphate + NAD+ <=> 3-Phospho-D-glyceroyl phosphate + NADH + H+ (R01061, EC 1.2.1.12). Catalysed by glyceraldehyde 3-phosphate dehydrogenase (phosphorylating): gapA (IY72_08280).
6) D-Glyceraldehyde 3-phosphate <=> Glycerone phosphate (R01015, EC 5.3.1.1). Catalysed by triosephosphate isomerase (TIM): IY72_05395.
